One subsystem of modelKMX_Hemoglobin (edkerk/pcSecYeastSpecies), a genome-scale metabolic model of an organism or community that the file does not name: 21465 reactions and 269 genes (part 52 of 97).
The model file names no subsystems; reactions are grouped by the subsystem or pathway that their identifiers have in BiGG, VMH, KEGG or MetaCyc, so a group may be only a fragment of its pathway.

9913. Importing KLMA_30654 into m
   KLMA 30654 peptide [cytoplasm] => KLMA 30654 peptide [mitochondrion]

9914. export KLMA_30654 subunit from m
   KLMA 30654 subunit [mitochondrion] => KLMA 30654 subunit [cytoplasm]

9915. Importing KLMA_30672 into v
   KLMA 30672 peptide [cytoplasm] => KLMA 30672 peptide [vacuole]

9916. export KLMA_30672 subunit from v
   KLMA 30672 subunit [vacuole] => KLMA 30672 subunit [cytoplasm]

9917. Importing KLMA_30679 into m
   KLMA 30679 peptide [cytoplasm] => KLMA 30679 peptide [mitochondrion]

9918. export KLMA_30679 subunit from m
   KLMA 30679 subunit [mitochondrion] => KLMA 30679 subunit [cytoplasm]

9919. Importing KLMA_30695 into m
   KLMA 30695 peptide [cytoplasm] => KLMA 30695 peptide [mitochondrion]

9920. export KLMA_30695 subunit from m
   KLMA 30695 subunit [mitochondrion] => KLMA 30695 subunit [cytoplasm]

9921. Importing KLMA_30722 into m
   KLMA 30722 peptide [cytoplasm] => KLMA 30722 peptide [mitochondrion]

9922. export KLMA_30722 subunit from m
   KLMA 30722 subunit [mitochondrion] => KLMA 30722 subunit [cytoplasm]

9923. KLMA_30728_Post_translation_PSTA_sec_BIP_NEFS_complex
   14 ATP [cytoplasm] + 14 H2O [cytoplasm] + KLMA 30728 translocate 3 [cytoplasm] => 14 H+ [cytoplasm] + 14 ADP [cytoplasm] + 14 phosphate [cytoplasm] + KLMA_30728 [endoplasmic reticulum]

9924. KLMA_30728_Survaliancecplx formation of misfoled protein_Yos9p_Hrd1p_Hrd3p
   8 Ubiquitin for Transfer [cytoplasm] + KLMA_30728_misf_G5 [endoplasmic reticulum] => 8 Ubiquitin [cytoplasm] + KLMA 30728 misf G6 [cytoplasm]

9925. KLMA 30728 mature LDSV Arf1p Sec3p Sec5p Sec6p Sec8p Sec10p Sec15p Exo70p Exo84p Sec4p Chc1p Clc1p
   H2O [cytoplasm] + GTP [cytoplasm] + KLMA 30728 mature[Golgi] [Golgi] => H+ [cytoplasm] + phosphate [cytoplasm] + GDP [cytoplasm] + KLMA_30728_folding [cell envelope]

9926. r_1321_16_fwd_complex_formation
   KLMA_30728_folding [cell envelope] => r 1321 16 fwd complex [cytoplasm]

9927. r_1321_16_rvs_complex_formation
   KLMA_30728_folding [cell envelope] => r 1321 16 rvs complex [cytoplasm]

9928. r_1323_16_fwd_complex_formation
   KLMA_30728_folding [cell envelope] => r 1323 16 fwd complex [cytoplasm]

9929. r_1323_16_rvs_complex_formation
   KLMA_30728_folding [cell envelope] => r 1323 16 rvs complex [cytoplasm]

9930. r_1324_16_fwd_complex_formation
   KLMA_30728_folding [cell envelope] => r 1324 16 fwd complex [cytoplasm]

9931. r_1324_16_rvs_complex_formation
   KLMA_30728_folding [cell envelope] => r 1324 16 rvs complex [cytoplasm]

9932. r_1331_16_fwd_complex_formation
   KLMA_30728_folding [cell envelope] => r 1331 16 fwd complex [cytoplasm]

9933. r_1331_16_rvs_complex_formation
   KLMA_30728_folding [cell envelope] => r 1331 16 rvs complex [cytoplasm]

9934. r_1334_16_fwd_complex_formation
   KLMA_30728_folding [cell envelope] => r 1334 16 fwd complex [cytoplasm]

9935. r_1334_16_rvs_complex_formation
   KLMA_30728_folding [cell envelope] => r 1334 16 rvs complex [cytoplasm]

9936. r_1335_16_fwd_complex_formation
   KLMA_30728_folding [cell envelope] => r 1335 16 fwd complex [cytoplasm]

9937. r_1335_16_rvs_complex_formation
   KLMA_30728_folding [cell envelope] => r 1335 16 rvs complex [cytoplasm]

9938. r_1336_16_fwd_complex_formation
   KLMA_30728_folding [cell envelope] => r 1336 16 fwd complex [cytoplasm]

9939. r_1336_16_rvs_complex_formation
   KLMA_30728_folding [cell envelope] => r 1336 16 rvs complex [cytoplasm]

9940. r_1337_16_fwd_complex_formation
   KLMA_30728_folding [cell envelope] => r 1337 16 fwd complex [cytoplasm]

9941. r_1337_16_rvs_complex_formation
   KLMA_30728_folding [cell envelope] => r 1337 16 rvs complex [cytoplasm]

9942. r_1338_16_fwd_complex_formation
   KLMA_30728_folding [cell envelope] => r 1338 16 fwd complex [cytoplasm]

9943. r_1338_16_rvs_complex_formation
   KLMA_30728_folding [cell envelope] => r 1338 16 rvs complex [cytoplasm]

9944. r_1339_16_fwd_complex_formation
   KLMA_30728_folding [cell envelope] => r 1339 16 fwd complex [cytoplasm]

9945. r_1339_16_rvs_complex_formation
   KLMA_30728_folding [cell envelope] => r 1339 16 rvs complex [cytoplasm]

9946. r_1343_16_fwd_complex_formation
   KLMA_30728_folding [cell envelope] => r 1343 16 fwd complex [cytoplasm]

9947. r_1343_16_rvs_complex_formation
   KLMA_30728_folding [cell envelope] => r 1343 16 rvs complex [cytoplasm]

9948. r_1344_16_fwd_complex_formation
   KLMA_30728_folding [cell envelope] => r 1344 16 fwd complex [cytoplasm]

9949. r_1344_16_rvs_complex_formation
   KLMA_30728_folding [cell envelope] => r 1344 16 rvs complex [cytoplasm]

9950. r_1350_16_fwd_complex_formation
   KLMA_30728_folding [cell envelope] => r 1350 16 fwd complex [cytoplasm]

9951. r_1350_16_rvs_complex_formation
   KLMA_30728_folding [cell envelope] => r 1350 16 rvs complex [cytoplasm]

9952. r_1355_16_fwd_complex_formation
   KLMA_30728_folding [cell envelope] => r 1355 16 fwd complex [cytoplasm]

9953. r_1355_16_rvs_complex_formation
   KLMA_30728_folding [cell envelope] => r 1355 16 rvs complex [cytoplasm]

9954. r_1380_14_fwd_complex_formation
   KLMA_30728_folding [cell envelope] => r 1380 14 fwd complex [cytoplasm]

9955. r_1380_14_rvs_complex_formation
   KLMA_30728_folding [cell envelope] => r 1380 14 rvs complex [cytoplasm]

9956. r_1381_14_fwd_complex_formation
   KLMA_30728_folding [cell envelope] => r 1381 14 fwd complex [cytoplasm]

9957. r_1381_14_rvs_complex_formation
   KLMA_30728_folding [cell envelope] => r 1381 14 rvs complex [cytoplasm]

9958. r_1382_17_fwd_complex_formation
   KLMA_30728_folding [cell envelope] => r 1382 17 fwd complex [cytoplasm]

9959. r_1382_17_rvs_complex_formation
   KLMA_30728_folding [cell envelope] => r 1382 17 rvs complex [cytoplasm]

9960. r_1390_16_fwd_complex_formation
   KLMA_30728_folding [cell envelope] => r 1390 16 fwd complex [cytoplasm]

9961. r_1390_16_rvs_complex_formation
   KLMA_30728_folding [cell envelope] => r 1390 16 rvs complex [cytoplasm]

9962. r_1398_16_fwd_complex_formation
   KLMA_30728_folding [cell envelope] => r 1398 16 fwd complex [cytoplasm]

9963. r_1398_16_rvs_complex_formation
   KLMA_30728_folding [cell envelope] => r 1398 16 rvs complex [cytoplasm]

9964. r_1562_16_fwd_complex_formation
   KLMA_30728_folding [cell envelope] => r 1562 16 fwd complex [cytoplasm]

9965. r_1562_16_rvs_complex_formation
   KLMA_30728_folding [cell envelope] => r 1562 16 rvs complex [cytoplasm]

9966. r_1568_16_fwd_complex_formation
   KLMA_30728_folding [cell envelope] => r 1568 16 fwd complex [cytoplasm]

9967. r_1568_16_rvs_complex_formation
   KLMA_30728_folding [cell envelope] => r 1568 16 rvs complex [cytoplasm]

9968. r_1569_16_fwd_complex_formation
   KLMA_30728_folding [cell envelope] => r 1569 16 fwd complex [cytoplasm]

9969. r_1569_16_rvs_complex_formation
   KLMA_30728_folding [cell envelope] => r 1569 16 rvs complex [cytoplasm]

9970. r_1585_16_fwd_complex_formation
   KLMA_30728_folding [cell envelope] => r 1585 16 fwd complex [cytoplasm]

9971. r_1585_16_rvs_complex_formation
   KLMA_30728_folding [cell envelope] => r 1585 16 rvs complex [cytoplasm]

9972. r_1586_16_fwd_complex_formation
   KLMA_30728_folding [cell envelope] => r 1586 16 fwd complex [cytoplasm]

9973. r_1586_16_rvs_complex_formation
   KLMA_30728_folding [cell envelope] => r 1586 16 rvs complex [cytoplasm]

9974. r_1588_16_fwd_complex_formation
   KLMA_30728_folding [cell envelope] => r 1588 16 fwd complex [cytoplasm]

9975. r_1588_16_rvs_complex_formation
   KLMA_30728_folding [cell envelope] => r 1588 16 rvs complex [cytoplasm]

9976. KLMA_40003 Signal peptidase
   H2O [cytoplasm] + KLMA 40003 translocate 3 [cytoplasm] => KLMA_40003 [endoplasmic reticulum] + KLMA_40003_sp [endoplasmic reticulum]

9977. KLMA_40003_export sp to cytosol
   KLMA_40003_sp [endoplasmic reticulum] => KLMA 40003 sp [cytoplasm]

9978. KLMA_40003_GPI_G6_OG_M1_M9_Survaliancecplx formation of misfoled protein_Yos9p_Hrd1p_Hrd3p
   8 Ubiquitin for Transfer [cytoplasm] + KLMA_40003_GPI_G6_OG_M1_M9_misf_G5 [endoplasmic reticulum] => 8 Ubiquitin [cytoplasm] + KLMA 40003 GPI G6 OG M1 M9 misf G6 [cytoplasm]

9979. KLMA 40003 GPI G6 OG M1 M9 ERAD sec Dsk2p Rad23p Png1p Uba1p complex
   KLMA 40003 GPI G6 OG M1 M9 misf G6 [cytoplasm] => 22 N-acetyl-alpha-D-glucosamine 1-phosphate [cytoplasm] + 79 D-mannose [endoplasmic reticulum] + KLMA 40003 misfolding [cytoplasm]

9980. KLMA 40003 GPI G6 OG M1 M8 GNG G4 GOG G2 mature HDSVI Arf1p Pep12p Swa2p Chc1p Clc1p Apl4p Apl2p Apm1p Aps1p
   H2O [cytoplasm] + GTP [cytoplasm] + KLMA 40003 GPI G6 OG M1 M8 GNG G4 GOG G2 mature[Golgi] [Golgi] => H+ [cytoplasm] + phosphate [cytoplasm] + GDP [cytoplasm] + KLMA_40003_GPI_G6_OG_M1_M8_GNG_G4_GOG_G2_mature [cell envelope]

9981. KLMA 40003 GPI G6 OG M1 M8 GNG G4 GOG G2 mature HDSVII Vps1p Chc1p Clc1p
   H2O [cytoplasm] + GTP [cytoplasm] + KLMA_40003_GPI_G6_OG_M1_M8_GNG_G4_GOG_G2_mature [cell envelope] => H+ [cytoplasm] + phosphate [cytoplasm] + GDP [cytoplasm] + KLMA 40003 folding [extracellular]

9982. r_0936_1_complex_formation
   KLMA 40003 folding [extracellular] => r 0936 1 complex [cytoplasm]

9983. r_1180_1_complex_formation
   KLMA 40003 folding [extracellular] => r 1180 1 complex [cytoplasm]

9984. KLMA_40006_Post_translation_PSTA_sec_BIP_NEFS_complex
   13 ATP [cytoplasm] + 13 H2O [cytoplasm] + KLMA 40006 translocate 3 [cytoplasm] => 13 H+ [cytoplasm] + 13 ADP [cytoplasm] + 13 phosphate [cytoplasm] + KLMA_40006 [endoplasmic reticulum]

9985. KLMA_40006_Survaliancecplx formation of misfoled protein_Yos9p_Hrd1p_Hrd3p
   8 Ubiquitin for Transfer [cytoplasm] + KLMA_40006_misf_G5 [endoplasmic reticulum] => 8 Ubiquitin [cytoplasm] + KLMA 40006 misf G6 [cytoplasm]

9986. KLMA 40006 mature LDSV Arf1p Sec3p Sec5p Sec6p Sec8p Sec10p Sec15p Exo70p Exo84p Sec4p Chc1p Clc1p
   H2O [cytoplasm] + GTP [cytoplasm] + KLMA 40006 mature[Golgi] [Golgi] => H+ [cytoplasm] + phosphate [cytoplasm] + GDP [cytoplasm] + KLMA_40006_folding [cell envelope]

9987. r_1310_6_fwd_complex_formation
   KLMA_40006_folding [cell envelope] => r 1310 6 fwd complex [cytoplasm]

9988. r_1310_6_rvs_complex_formation
   KLMA_40006_folding [cell envelope] => r 1310 6 rvs complex [cytoplasm]

9989. r_1360_6_fwd_complex_formation
   KLMA_40006_folding [cell envelope] => r 1360 6 fwd complex [cytoplasm]

9990. r_1360_6_rvs_complex_formation
   KLMA_40006_folding [cell envelope] => r 1360 6 rvs complex [cytoplasm]

9991. r_1478_14_fwd_complex_formation
   KLMA_40006_folding [cell envelope] => r 1478 14 fwd complex [cytoplasm]

9992. r_1478_14_rvs_complex_formation
   KLMA_40006_folding [cell envelope] => r 1478 14 rvs complex [cytoplasm]

9993. KLMA_40009 Signal peptidase
   H2O [cytoplasm] + KLMA 40009 translocate 3 [cytoplasm] => KLMA_40009 [endoplasmic reticulum] + KLMA_40009_sp [endoplasmic reticulum]

9994. KLMA_40009_ERNG_NG_OSTC_complex ER N-glycosylation
   2 Glucose(3)Mannose(9)GlucoseNAc(2)-PP-dolichol [endoplasmic reticulum] + KLMA_40009 [endoplasmic reticulum] => 2 dolichyl phosphate[endoplasmic reticulum] + KLMA_40009_G3M9 [endoplasmic reticulum]

9995. KLMA_40009_export sp to cytosol
   KLMA_40009_sp [endoplasmic reticulum] => KLMA 40009 sp [cytoplasm]

9996. KLMA_40009_M9_Survaliancecplx formation of misfoled protein_Yos9p_Hrd1p_Hrd3p
   8 Ubiquitin for Transfer [cytoplasm] + KLMA_40009_M9_misf_G5 [endoplasmic reticulum] => 8 Ubiquitin [cytoplasm] + KLMA 40009 M9 misf G6 [cytoplasm]

9997. KLMA 40009 M9 ERAD sec Dsk2p Rad23p Png1p Uba1p complex
   KLMA 40009 M9 misf G6 [cytoplasm] => 4 N-acetyl-alpha-D-glucosamine 1-phosphate [cytoplasm] + 14 D-mannose [endoplasmic reticulum] + KLMA 40009 misfolding [cytoplasm]

9998. KLMA 40009 M8 GNG G4 mature LDSV Arf1p Sec3p Sec5p Sec6p Sec8p Sec10p Sec15p Exo70p Exo84p Sec4p Chc1p Clc1p
   H2O [cytoplasm] + GTP [cytoplasm] + KLMA 40009 M8 GNG G4 mature[Golgi] [Golgi] => H+ [cytoplasm] + phosphate [cytoplasm] + GDP [cytoplasm] + KLMA_40009_folding [cell envelope]

9999. r_1314_2_fwd_complex_formation
   KLMA_40009_folding [cell envelope] => r 1314 2 fwd complex [cytoplasm]

10000. r_1314_2_rvs_complex_formation
   KLMA_40009_folding [cell envelope] => r 1314 2 rvs complex [cytoplasm]

10001. KLMA_40019 Signal peptidase
   H2O [cytoplasm] + KLMA 40019 translocate 3 [cytoplasm] => KLMA_40019 [endoplasmic reticulum] + KLMA_40019_sp [endoplasmic reticulum]

10002. KLMA_40019_ERNG_NG_OSTC_complex ER N-glycosylation
   6 Glucose(3)Mannose(9)GlucoseNAc(2)-PP-dolichol [endoplasmic reticulum] + KLMA_40019 [endoplasmic reticulum] => 6 dolichyl phosphate[endoplasmic reticulum] + KLMA_40019_G3M9 [endoplasmic reticulum]

10003. KLMA_40019_export sp to cytosol
   KLMA_40019_sp [endoplasmic reticulum] => KLMA 40019 sp [cytoplasm]

10004. KLMA_40019_M9_Survaliancecplx formation of misfoled protein_Yos9p_Hrd1p_Hrd3p
   8 Ubiquitin for Transfer [cytoplasm] + KLMA_40019_M9_misf_G5 [endoplasmic reticulum] => 8 Ubiquitin [cytoplasm] + KLMA 40019 M9 misf G6 [cytoplasm]

10005. KLMA 40019 M9 ERAD sec Dsk2p Rad23p Png1p Uba1p complex
   KLMA 40019 M9 misf G6 [cytoplasm] => 12 N-acetyl-alpha-D-glucosamine 1-phosphate [cytoplasm] + 42 D-mannose [endoplasmic reticulum] + KLMA 40019 misfolding [cytoplasm]

10006. KLMA 40019 M8 GNG G4 mature LDSV Arf1p Sec3p Sec5p Sec6p Sec8p Sec10p Sec15p Exo70p Exo84p Sec4p Chc1p Clc1p
   H2O [cytoplasm] + GTP [cytoplasm] + KLMA 40019 M8 GNG G4 mature[Golgi] [Golgi] => H+ [cytoplasm] + phosphate [cytoplasm] + GDP [cytoplasm] + KLMA_40019_folding [cell envelope]

10007. r_1310_13_fwd_complex_formation
   KLMA_40019_folding [cell envelope] => r 1310 13 fwd complex [cytoplasm]

10008. r_1310_13_rvs_complex_formation
   KLMA_40019_folding [cell envelope] => r 1310 13 rvs complex [cytoplasm]

10009. r_1360_13_fwd_complex_formation
   KLMA_40019_folding [cell envelope] => r 1360 13 fwd complex [cytoplasm]

10010. r_1360_13_rvs_complex_formation
   KLMA_40019_folding [cell envelope] => r 1360 13 rvs complex [cytoplasm]

10011. r_1478_27_fwd_complex_formation
   KLMA_40019_folding [cell envelope] => r 1478 27 fwd complex [cytoplasm]

10012. r_1478_27_rvs_complex_formation
   KLMA_40019_folding [cell envelope] => r 1478 27 rvs complex [cytoplasm]

10013. Importing KLMA_40047 into m
   KLMA 40047 peptide [cytoplasm] => KLMA 40047 peptide [mitochondrion]

10014. export KLMA_40047 subunit from m
   KLMA 40047 subunit [mitochondrion] => KLMA 40047 subunit [cytoplasm]

10015. KLMA_40070 Signal peptidase
   H2O [cytoplasm] + KLMA 40070 translocate 3 [cytoplasm] => KLMA_40070 [endoplasmic reticulum] + KLMA_40070_sp [endoplasmic reticulum]

10016. KLMA_40070_export sp to cytosol
   KLMA_40070_sp [endoplasmic reticulum] => KLMA 40070 sp [cytoplasm]

10017. KLMA_40070_GPI_G6_M9_Survaliancecplx formation of misfoled protein_Yos9p_Hrd1p_Hrd3p
   8 Ubiquitin for Transfer [cytoplasm] + KLMA_40070_GPI_G6_M9_misf_G5 [endoplasmic reticulum] => 8 Ubiquitin [cytoplasm] + KLMA 40070 GPI G6 M9 misf G6 [cytoplasm]

10018. KLMA 40070 GPI G6 M9 ERAD sec Dsk2p Rad23p Png1p Uba1p complex
   KLMA 40070 GPI G6 M9 misf G6 [cytoplasm] => 8 N-acetyl-alpha-D-glucosamine 1-phosphate [cytoplasm] + 28 D-mannose [endoplasmic reticulum] + KLMA 40070 misfolding [cytoplasm]

10019. KLMA 40070 GPI G6 M8 GNG G4 mature CPYI Gga1p Gga2p Arf1p Apl4p Apl2p Apm1p Aps1p Chc1p Clc1p Pep12p Vps45p Vps5p Swa2p
   4 H2O [cytoplasm] + 4 GTP [cytoplasm] + KLMA 40070 GPI G6 M8 GNG G4 mature[Golgi] [Golgi] => 4 H+ [cytoplasm] + 4 phosphate [cytoplasm] + 4 GDP [cytoplasm] + KLMA 40070 GPI G6 M8 GNG G4 mature CPY G1 [vacuole]

10020. KLMA 40070 GPI G6 M8 GNG G4 mature CPYII Vps4p Vps27p Apl6p Aps3p Apm3p Apl5p Vam3p
   ATP [cytoplasm] + H2O [cytoplasm] + KLMA 40070 GPI G6 M8 GNG G4 mature CPY G1 [vacuole] => H+ [cytoplasm] + ADP [cytoplasm] + phosphate [cytoplasm] + KLMA 40070 folding [vacuole]

10021. r_1353_4_complex_formation
   KLMA 40070 folding [vacuole] => r 1353 4 complex [cytoplasm]

10022. Importing KLMA_40083 into p
   KLMA 40083 peptide [cytoplasm] => KLMA 40083 peptide [peroxisome]

10023. export KLMA_40083 subunit from p
   KLMA 40083 subunit [peroxisome] => KLMA 40083 subunit [cytoplasm]

10024. KLMA_40084 Signal peptidase
   H2O [cytoplasm] + KLMA 40084 translocate 3 [cytoplasm] => KLMA_40084 [endoplasmic reticulum] + KLMA_40084_sp [endoplasmic reticulum]

10025. KLMA_40084_ERNG_NG_OSTC_complex ER N-glycosylation
   4 Glucose(3)Mannose(9)GlucoseNAc(2)-PP-dolichol [endoplasmic reticulum] + KLMA_40084 [endoplasmic reticulum] => 4 dolichyl phosphate[endoplasmic reticulum] + KLMA_40084_G3M9 [endoplasmic reticulum]

10026. KLMA_40084_export sp to cytosol
   KLMA_40084_sp [endoplasmic reticulum] => KLMA 40084 sp [cytoplasm]

10027. KLMA_40084_M9_Survaliancecplx formation of misfoled protein_Yos9p_Hrd1p_Hrd3p
   8 Ubiquitin for Transfer [cytoplasm] + KLMA_40084_M9_misf_G5 [endoplasmic reticulum] => 8 Ubiquitin [cytoplasm] + KLMA 40084 M9 misf G6 [cytoplasm]

10028. KLMA 40084 M9 ERAD sec Dsk2p Rad23p Png1p Uba1p complex
   KLMA 40084 M9 misf G6 [cytoplasm] => 8 N-acetyl-alpha-D-glucosamine 1-phosphate [cytoplasm] + 28 D-mannose [endoplasmic reticulum] + KLMA 40084 misfolding [cytoplasm]

10029. KLMA 40084 M8 GNG G4 mature LDSV Arf1p Sec3p Sec5p Sec6p Sec8p Sec10p Sec15p Exo70p Exo84p Sec4p Chc1p Clc1p
   H2O [cytoplasm] + GTP [cytoplasm] + KLMA 40084 M8 GNG G4 mature[Golgi] [Golgi] => H+ [cytoplasm] + phosphate [cytoplasm] + GDP [cytoplasm] + KLMA_40084_folding [cell envelope]

10030. r_1414_8_fwd_complex_formation
   KLMA_40084_folding [cell envelope] => r 1414 8 fwd complex [cytoplasm]

10031. r_1414_8_rvs_complex_formation
   KLMA_40084_folding [cell envelope] => r 1414 8 rvs complex [cytoplasm]

10032. r_1415_20_fwd_complex_formation
   KLMA_40084_folding [cell envelope] => r 1415 20 fwd complex [cytoplasm]

10033. r_1415_20_rvs_complex_formation
   KLMA_40084_folding [cell envelope] => r 1415 20 rvs complex [cytoplasm]

10034. r_1425_22_fwd_complex_formation
   KLMA_40084_folding [cell envelope] => r 1425 22 fwd complex [cytoplasm]

10035. r_1425_22_rvs_complex_formation
   KLMA_40084_folding [cell envelope] => r 1425 22 rvs complex [cytoplasm]

10036. r_1435_20_fwd_complex_formation
   KLMA_40084_folding [cell envelope] => r 1435 20 fwd complex [cytoplasm]

10037. r_1435_20_rvs_complex_formation
   KLMA_40084_folding [cell envelope] => r 1435 20 rvs complex [cytoplasm]

10038. r_1436_20_fwd_complex_formation
   KLMA_40084_folding [cell envelope] => r 1436 20 fwd complex [cytoplasm]

10039. r_1436_20_rvs_complex_formation
   KLMA_40084_folding [cell envelope] => r 1436 20 rvs complex [cytoplasm]

10040. r_1441_20_fwd_complex_formation
   KLMA_40084_folding [cell envelope] => r 1441 20 fwd complex [cytoplasm]

10041. r_1441_20_rvs_complex_formation
   KLMA_40084_folding [cell envelope] => r 1441 20 rvs complex [cytoplasm]

10042. r_1447_9_fwd_complex_formation
   KLMA_40084_folding [cell envelope] => r 1447 9 fwd complex [cytoplasm]

10043. r_1447_9_rvs_complex_formation
   KLMA_40084_folding [cell envelope] => r 1447 9 rvs complex [cytoplasm]

10044. r_1452_24_fwd_complex_formation
   KLMA_40084_folding [cell envelope] => r 1452 24 fwd complex [cytoplasm]

10045. r_1452_24_rvs_complex_formation
   KLMA_40084_folding [cell envelope] => r 1452 24 rvs complex [cytoplasm]

10046. r_1453_22_fwd_complex_formation
   KLMA_40084_folding [cell envelope] => r 1453 22 fwd complex [cytoplasm]

10047. r_1453_22_rvs_complex_formation
   KLMA_40084_folding [cell envelope] => r 1453 22 rvs complex [cytoplasm]

10048. r_1455_20_fwd_complex_formation
   KLMA_40084_folding [cell envelope] => r 1455 20 fwd complex [cytoplasm]

10049. r_1455_20_rvs_complex_formation
   KLMA_40084_folding [cell envelope] => r 1455 20 rvs complex [cytoplasm]

10050. r_1457_18_fwd_complex_formation
   KLMA_40084_folding [cell envelope] => r 1457 18 fwd complex [cytoplasm]

10051. r_1457_18_rvs_complex_formation
   KLMA_40084_folding [cell envelope] => r 1457 18 rvs complex [cytoplasm]

10052. r_1458_23_fwd_complex_formation
   KLMA_40084_folding [cell envelope] => r 1458 23 fwd complex [cytoplasm]

10053. r_1458_23_rvs_complex_formation
   KLMA_40084_folding [cell envelope] => r 1458 23 rvs complex [cytoplasm]

10054. r_1459_23_fwd_complex_formation
   KLMA_40084_folding [cell envelope] => r 1459 23 fwd complex [cytoplasm]

10055. r_1459_23_rvs_complex_formation
   KLMA_40084_folding [cell envelope] => r 1459 23 rvs complex [cytoplasm]

10056. r_1460_28_fwd_complex_formation
   KLMA_40084_folding [cell envelope] => r 1460 28 fwd complex [cytoplasm]

10057. r_1460_28_rvs_complex_formation
   KLMA_40084_folding [cell envelope] => r 1460 28 rvs complex [cytoplasm]

10058. r_1464_29_fwd_complex_formation
   KLMA_40084_folding [cell envelope] => r 1464 29 fwd complex [cytoplasm]

10059. r_1464_29_rvs_complex_formation
   KLMA_40084_folding [cell envelope] => r 1464 29 rvs complex [cytoplasm]

10060. r_1465_22_fwd_complex_formation
   KLMA_40084_folding [cell envelope] => r 1465 22 fwd complex [cytoplasm]

10061. r_1465_22_rvs_complex_formation
   KLMA_40084_folding [cell envelope] => r 1465 22 rvs complex [cytoplasm]

10062. r_1467_21_fwd_complex_formation
   KLMA_40084_folding [cell envelope] => r 1467 21 fwd complex [cytoplasm]

10063. r_1467_21_rvs_complex_formation
   KLMA_40084_folding [cell envelope] => r 1467 21 rvs complex [cytoplasm]

10064. r_1468_22_fwd_complex_formation
   KLMA_40084_folding [cell envelope] => r 1468 22 fwd complex [cytoplasm]

10065. r_1468_22_rvs_complex_formation
   KLMA_40084_folding [cell envelope] => r 1468 22 rvs complex [cytoplasm]

10066. r_1469_22_fwd_complex_formation
   KLMA_40084_folding [cell envelope] => r 1469 22 fwd complex [cytoplasm]

10067. r_1469_22_rvs_complex_formation
   KLMA_40084_folding [cell envelope] => r 1469 22 rvs complex [cytoplasm]

10068. r_1471_23_fwd_complex_formation
   KLMA_40084_folding [cell envelope] => r 1471 23 fwd complex [cytoplasm]

10069. r_1471_23_rvs_complex_formation
   KLMA_40084_folding [cell envelope] => r 1471 23 rvs complex [cytoplasm]

10070. r_1472_23_fwd_complex_formation
   KLMA_40084_folding [cell envelope] => r 1472 23 fwd complex [cytoplasm]

10071. r_1472_23_rvs_complex_formation
   KLMA_40084_folding [cell envelope] => r 1472 23 rvs complex [cytoplasm]

10072. r_1473_23_fwd_complex_formation
   KLMA_40084_folding [cell envelope] => r 1473 23 fwd complex [cytoplasm]

10073. r_1473_23_rvs_complex_formation
   KLMA_40084_folding [cell envelope] => r 1473 23 rvs complex [cytoplasm]

10074. r_1474_23_fwd_complex_formation
   KLMA_40084_folding [cell envelope] => r 1474 23 fwd complex [cytoplasm]

10075. r_1474_23_rvs_complex_formation
   KLMA_40084_folding [cell envelope] => r 1474 23 rvs complex [cytoplasm]

10076. r_1475_22_fwd_complex_formation
   KLMA_40084_folding [cell envelope] => r 1475 22 fwd complex [cytoplasm]

10077. r_1475_22_rvs_complex_formation
   KLMA_40084_folding [cell envelope] => r 1475 22 rvs complex [cytoplasm]

10078. r_1476_1_fwd_complex_formation
   KLMA_40084_folding [cell envelope] => r 1476 1 fwd complex [cytoplasm]

10079. r_1476_1_rvs_complex_formation
   KLMA_40084_folding [cell envelope] => r 1476 1 rvs complex [cytoplasm]

10080. KLMA_40087 Signal peptidase
   H2O [cytoplasm] + KLMA 40087 translocate 3 [cytoplasm] => KLMA_40087 [endoplasmic reticulum] + KLMA_40087_sp [endoplasmic reticulum]

10081. KLMA_40087_OG_EROG_Pmt2p_Pmt5p_Pmt1p_Pmt6p_Pmt4p_Pmt3p_complex ER O-glycosylation
   dolichyl D-mannosyl phosphate [endoplasmic reticulum] + KLMA_40087 [endoplasmic reticulum] => dolichyl phosphate[endoplasmic reticulum] + KLMA_40087_OG_M1 [endoplasmic reticulum]

10082. KLMA_40087_OG_M1_ERNG_NG_OSTC_complex ER N-glycosylation
   Glucose(3)Mannose(9)GlucoseNAc(2)-PP-dolichol [endoplasmic reticulum] + KLMA_40087_OG_M1 [endoplasmic reticulum] => dolichyl phosphate[endoplasmic reticulum] + KLMA_40087_OG_M1_G3M9 [endoplasmic reticulum]

10083. KLMA_40087_export sp to cytosol
   KLMA_40087_sp [endoplasmic reticulum] => KLMA 40087 sp [cytoplasm]

10084. KLMA_40087_OG_M1_M9_Survaliancecplx formation of misfoled protein_Yos9p_Hrd1p_Hrd3p
   8 Ubiquitin for Transfer [cytoplasm] + KLMA_40087_OG_M1_M9_misf_G5 [endoplasmic reticulum] => 8 Ubiquitin [cytoplasm] + KLMA 40087 OG M1 M9 misf G6 [cytoplasm]

10085. KLMA 40087 OG M1 M9 ERAD sec Dsk2p Rad23p Png1p Uba1p complex
   KLMA 40087 OG M1 M9 misf G6 [cytoplasm] => 2 N-acetyl-alpha-D-glucosamine 1-phosphate [cytoplasm] + 8 D-mannose [endoplasmic reticulum] + KLMA 40087 misfolding [cytoplasm]

10086. KLMA 40087 OG M1 M8 GNG G4 GOG G2 mature LDSV Arf1p Sec3p Sec5p Sec6p Sec8p Sec10p Sec15p Exo70p Exo84p Sec4p Chc1p Clc1p
   H2O [cytoplasm] + GTP [cytoplasm] + KLMA 40087 OG M1 M8 GNG G4 GOG G2 mature[Golgi] [Golgi] => H+ [cytoplasm] + phosphate [cytoplasm] + GDP [cytoplasm] + KLMA_40087_folding [cell envelope]

10087. r_1414_4_fwd_complex_formation
   KLMA_40087_folding [cell envelope] => r 1414 4 fwd complex [cytoplasm]

10088. r_1414_4_rvs_complex_formation
   KLMA_40087_folding [cell envelope] => r 1414 4 rvs complex [cytoplasm]

10089. r_1415_5_fwd_complex_formation
   KLMA_40087_folding [cell envelope] => r 1415 5 fwd complex [cytoplasm]

10090. r_1415_5_rvs_complex_formation
   KLMA_40087_folding [cell envelope] => r 1415 5 rvs complex [cytoplasm]

10091. r_1435_5_fwd_complex_formation
   KLMA_40087_folding [cell envelope] => r 1435 5 fwd complex [cytoplasm]

10092. r_1435_5_rvs_complex_formation
   KLMA_40087_folding [cell envelope] => r 1435 5 rvs complex [cytoplasm]

10093. r_1436_5_fwd_complex_formation
   KLMA_40087_folding [cell envelope] => r 1436 5 fwd complex [cytoplasm]

10094. r_1436_5_rvs_complex_formation
   KLMA_40087_folding [cell envelope] => r 1436 5 rvs complex [cytoplasm]

10095. r_1441_5_fwd_complex_formation
   KLMA_40087_folding [cell envelope] => r 1441 5 fwd complex [cytoplasm]

10096. r_1441_5_rvs_complex_formation
   KLMA_40087_folding [cell envelope] => r 1441 5 rvs complex [cytoplasm]

10097. r_1447_4_fwd_complex_formation
   KLMA_40087_folding [cell envelope] => r 1447 4 fwd complex [cytoplasm]

10098. r_1447_4_rvs_complex_formation
   KLMA_40087_folding [cell envelope] => r 1447 4 rvs complex [cytoplasm]

10099. r_1459_5_fwd_complex_formation
   KLMA_40087_folding [cell envelope] => r 1459 5 fwd complex [cytoplasm]

10100. r_1459_5_rvs_complex_formation
   KLMA_40087_folding [cell envelope] => r 1459 5 rvs complex [cytoplasm]

10101. r_1460_6_fwd_complex_formation
   KLMA_40087_folding [cell envelope] => r 1460 6 fwd complex [cytoplasm]

10102. r_1460_6_rvs_complex_formation
   KLMA_40087_folding [cell envelope] => r 1460 6 rvs complex [cytoplasm]

10103. r_1471_5_fwd_complex_formation
   KLMA_40087_folding [cell envelope] => r 1471 5 fwd complex [cytoplasm]

10104. r_1471_5_rvs_complex_formation
   KLMA_40087_folding [cell envelope] => r 1471 5 rvs complex [cytoplasm]

10105. r_1472_5_fwd_complex_formation
   KLMA_40087_folding [cell envelope] => r 1472 5 fwd complex [cytoplasm]

10106. r_1472_5_rvs_complex_formation
   KLMA_40087_folding [cell envelope] => r 1472 5 rvs complex [cytoplasm]

10107. r_1479_5_fwd_complex_formation
   KLMA_40087_folding [cell envelope] => r 1479 5 fwd complex [cytoplasm]

10108. r_1479_5_rvs_complex_formation
   KLMA_40087_folding [cell envelope] => r 1479 5 rvs complex [cytoplasm]

10109. r_1489_5_complex_formation
   KLMA_40087_folding [cell envelope] => r 1489 5 complex [cytoplasm]

10110. r_1490_6_fwd_complex_formation
   KLMA_40087_folding [cell envelope] => r 1490 6 fwd complex [cytoplasm]

10111. r_1490_6_rvs_complex_formation
   KLMA_40087_folding [cell envelope] => r 1490 6 rvs complex [cytoplasm]

10112. r_1492_4_fwd_complex_formation
   KLMA_40087_folding [cell envelope] => r 1492 4 fwd complex [cytoplasm]

10113. r_1492_4_rvs_complex_formation
   KLMA_40087_folding [cell envelope] => r 1492 4 rvs complex [cytoplasm]

10114. r_1493_5_fwd_complex_formation
   KLMA_40087_folding [cell envelope] => r 1493 5 fwd complex [cytoplasm]

10115. r_1493_5_rvs_complex_formation
   KLMA_40087_folding [cell envelope] => r 1493 5 rvs complex [cytoplasm]

10116. r_1494_5_fwd_complex_formation
   KLMA_40087_folding [cell envelope] => r 1494 5 fwd complex [cytoplasm]

10117. r_1494_5_rvs_complex_formation
   KLMA_40087_folding [cell envelope] => r 1494 5 rvs complex [cytoplasm]

10118. r_1584_4_fwd_complex_formation
   KLMA_40087_folding [cell envelope] => r 1584 4 fwd complex [cytoplasm]

10119. r_1584_4_rvs_complex_formation
   KLMA_40087_folding [cell envelope] => r 1584 4 rvs complex [cytoplasm]

10120. r_1643_4_fwd_complex_formation
   KLMA_40087_folding [cell envelope] => r 1643 4 fwd complex [cytoplasm]

10121. r_1643_4_rvs_complex_formation
   KLMA_40087_folding [cell envelope] => r 1643 4 rvs complex [cytoplasm]

10122. r_1644_4_fwd_complex_formation
   KLMA_40087_folding [cell envelope] => r 1644 4 fwd complex [cytoplasm]

10123. r_1644_4_rvs_complex_formation
   KLMA_40087_folding [cell envelope] => r 1644 4 rvs complex [cytoplasm]

10124. r_1658_4_fwd_complex_formation
   KLMA_40087_folding [cell envelope] => r 1658 4 fwd complex [cytoplasm]

10125. r_1658_4_rvs_complex_formation
   KLMA_40087_folding [cell envelope] => r 1658 4 rvs complex [cytoplasm]

10126. r_1661_4_fwd_complex_formation
   KLMA_40087_folding [cell envelope] => r 1661 4 fwd complex [cytoplasm]

10127. r_1661_4_rvs_complex_formation
   KLMA_40087_folding [cell envelope] => r 1661 4 rvs complex [cytoplasm]

10128. r_1666_4_fwd_complex_formation
   KLMA_40087_folding [cell envelope] => r 1666 4 fwd complex [cytoplasm]

10129. r_1666_4_rvs_complex_formation
   KLMA_40087_folding [cell envelope] => r 1666 4 rvs complex [cytoplasm]

10130. KLMA_40096_Post_translation_PSTA_sec_BIP_NEFS_complex
   14 ATP [cytoplasm] + 14 H2O [cytoplasm] + KLMA 40096 translocate 3 [cytoplasm] => 14 H+ [cytoplasm] + 14 ADP [cytoplasm] + 14 phosphate [cytoplasm] + KLMA_40096 [endoplasmic reticulum]

10131. KLMA_40096_Survaliancecplx formation of misfoled protein_Yos9p_Hrd1p_Hrd3p
   8 Ubiquitin for Transfer [cytoplasm] + KLMA_40096_misf_G5 [endoplasmic reticulum] => 8 Ubiquitin [cytoplasm] + KLMA 40096 misf G6 [cytoplasm]

10132. KLMA 40096 mature LDSV Arf1p Sec3p Sec5p Sec6p Sec8p Sec10p Sec15p Exo70p Exo84p Sec4p Chc1p Clc1p
   H2O [cytoplasm] + GTP [cytoplasm] + KLMA 40096 mature[Golgi] [Golgi] => H+ [cytoplasm] + phosphate [cytoplasm] + GDP [cytoplasm] + KLMA_40096_folding [cell envelope]

10133. r_1415_17_fwd_complex_formation
   KLMA_40096_folding [cell envelope] => r 1415 17 fwd complex [cytoplasm]

10134. r_1415_17_rvs_complex_formation
   KLMA_40096_folding [cell envelope] => r 1415 17 rvs complex [cytoplasm]

10135. r_1425_19_fwd_complex_formation
   KLMA_40096_folding [cell envelope] => r 1425 19 fwd complex [cytoplasm]

10136. r_1425_19_rvs_complex_formation
   KLMA_40096_folding [cell envelope] => r 1425 19 rvs complex [cytoplasm]

10137. r_1435_17_fwd_complex_formation
   KLMA_40096_folding [cell envelope] => r 1435 17 fwd complex [cytoplasm]

10138. r_1435_17_rvs_complex_formation
   KLMA_40096_folding [cell envelope] => r 1435 17 rvs complex [cytoplasm]

10139. r_1436_17_fwd_complex_formation
   KLMA_40096_folding [cell envelope] => r 1436 17 fwd complex [cytoplasm]

10140. r_1436_17_rvs_complex_formation
   KLMA_40096_folding [cell envelope] => r 1436 17 rvs complex [cytoplasm]

10141. r_1441_17_fwd_complex_formation
   KLMA_40096_folding [cell envelope] => r 1441 17 fwd complex [cytoplasm]

10142. r_1441_17_rvs_complex_formation
   KLMA_40096_folding [cell envelope] => r 1441 17 rvs complex [cytoplasm]

10143. r_1452_21_fwd_complex_formation
   KLMA_40096_folding [cell envelope] => r 1452 21 fwd complex [cytoplasm]

10144. r_1452_21_rvs_complex_formation
   KLMA_40096_folding [cell envelope] => r 1452 21 rvs complex [cytoplasm]

10145. r_1453_19_fwd_complex_formation
   KLMA_40096_folding [cell envelope] => r 1453 19 fwd complex [cytoplasm]

10146. r_1453_19_rvs_complex_formation
   KLMA_40096_folding [cell envelope] => r 1453 19 rvs complex [cytoplasm]

10147. r_1455_17_fwd_complex_formation
   KLMA_40096_folding [cell envelope] => r 1455 17 fwd complex [cytoplasm]

10148. r_1455_17_rvs_complex_formation
   KLMA_40096_folding [cell envelope] => r 1455 17 rvs complex [cytoplasm]

10149. r_1457_15_fwd_complex_formation
   KLMA_40096_folding [cell envelope] => r 1457 15 fwd complex [cytoplasm]

10150. r_1457_15_rvs_complex_formation
   KLMA_40096_folding [cell envelope] => r 1457 15 rvs complex [cytoplasm]

10151. r_1458_20_fwd_complex_formation
   KLMA_40096_folding [cell envelope] => r 1458 20 fwd complex [cytoplasm]

10152. r_1458_20_rvs_complex_formation
   KLMA_40096_folding [cell envelope] => r 1458 20 rvs complex [cytoplasm]

10153. r_1459_20_fwd_complex_formation
   KLMA_40096_folding [cell envelope] => r 1459 20 fwd complex [cytoplasm]

10154. r_1459_20_rvs_complex_formation
   KLMA_40096_folding [cell envelope] => r 1459 20 rvs complex [cytoplasm]

10155. r_1460_25_fwd_complex_formation
   KLMA_40096_folding [cell envelope] => r 1460 25 fwd complex [cytoplasm]

10156. r_1460_25_rvs_complex_formation
   KLMA_40096_folding [cell envelope] => r 1460 25 rvs complex [cytoplasm]

10157. r_1464_26_fwd_complex_formation
   KLMA_40096_folding [cell envelope] => r 1464 26 fwd complex [cytoplasm]

10158. r_1464_26_rvs_complex_formation
   KLMA_40096_folding [cell envelope] => r 1464 26 rvs complex [cytoplasm]

10159. r_1465_19_fwd_complex_formation
   KLMA_40096_folding [cell envelope] => r 1465 19 fwd complex [cytoplasm]

10160. r_1465_19_rvs_complex_formation
   KLMA_40096_folding [cell envelope] => r 1465 19 rvs complex [cytoplasm]

10161. r_1467_18_fwd_complex_formation
   KLMA_40096_folding [cell envelope] => r 1467 18 fwd complex [cytoplasm]

10162. r_1467_18_rvs_complex_formation
   KLMA_40096_folding [cell envelope] => r 1467 18 rvs complex [cytoplasm]

10163. r_1468_19_fwd_complex_formation
   KLMA_40096_folding [cell envelope] => r 1468 19 fwd complex [cytoplasm]

10164. r_1468_19_rvs_complex_formation
   KLMA_40096_folding [cell envelope] => r 1468 19 rvs complex [cytoplasm]

10165. r_1469_19_fwd_complex_formation
   KLMA_40096_folding [cell envelope] => r 1469 19 fwd complex [cytoplasm]

10166. r_1469_19_rvs_complex_formation
   KLMA_40096_folding [cell envelope] => r 1469 19 rvs complex [cytoplasm]

10167. r_1471_20_fwd_complex_formation
   KLMA_40096_folding [cell envelope] => r 1471 20 fwd complex [cytoplasm]

10168. r_1471_20_rvs_complex_formation
   KLMA_40096_folding [cell envelope] => r 1471 20 rvs complex [cytoplasm]

10169. r_1472_20_fwd_complex_formation
   KLMA_40096_folding [cell envelope] => r 1472 20 fwd complex [cytoplasm]

10170. r_1472_20_rvs_complex_formation
   KLMA_40096_folding [cell envelope] => r 1472 20 rvs complex [cytoplasm]

10171. r_1473_20_fwd_complex_formation
   KLMA_40096_folding [cell envelope] => r 1473 20 fwd complex [cytoplasm]

10172. r_1473_20_rvs_complex_formation
   KLMA_40096_folding [cell envelope] => r 1473 20 rvs complex [cytoplasm]

10173. r_1474_20_fwd_complex_formation
   KLMA_40096_folding [cell envelope] => r 1474 20 fwd complex [cytoplasm]

10174. r_1474_20_rvs_complex_formation
   KLMA_40096_folding [cell envelope] => r 1474 20 rvs complex [cytoplasm]

10175. r_1475_19_fwd_complex_formation
   KLMA_40096_folding [cell envelope] => r 1475 19 fwd complex [cytoplasm]

10176. r_1475_19_rvs_complex_formation
   KLMA_40096_folding [cell envelope] => r 1475 19 rvs complex [cytoplasm]

10177. r_1478_23_fwd_complex_formation
   KLMA_40096_folding [cell envelope] => r 1478 23 fwd complex [cytoplasm]

10178. r_1478_23_rvs_complex_formation
   KLMA_40096_folding [cell envelope] => r 1478 23 rvs complex [cytoplasm]

10179. r_1479_17_fwd_complex_formation
   KLMA_40096_folding [cell envelope] => r 1479 17 fwd complex [cytoplasm]

10180. r_1479_17_rvs_complex_formation
   KLMA_40096_folding [cell envelope] => r 1479 17 rvs complex [cytoplasm]

10181. r_1487_2_fwd_complex_formation
   KLMA_40096_folding [cell envelope] => r 1487 2 fwd complex [cytoplasm]

10182. r_1487_2_rvs_complex_formation
   KLMA_40096_folding [cell envelope] => r 1487 2 rvs complex [cytoplasm]

10183. KLMA_40103_Post_translation_PSTA_sec_BIP_NEFS_complex
   22 ATP [cytoplasm] + 22 H2O [cytoplasm] + KLMA 40103 translocate 3 [cytoplasm] => 22 H+ [cytoplasm] + 22 ADP [cytoplasm] + 22 phosphate [cytoplasm] + KLMA_40103 [endoplasmic reticulum]

10184. KLMA_40103_ERADM_sec_Sbh1p_Sss1p_Ssh1p_Cdc48p_Ubx2p_Ufd1p_Npl4p_complex
   8 Ubiquitin for Transfer [cytoplasm] + KLMA_40103_misf_G5 [endoplasmic reticulum] => 8 Ubiquitin [cytoplasm] + KLMA 40103 misf G6 [cytoplasm]

10185. KLMA 40103 mature GLER COPI formation Arf1p Gea1p Gea2p Rer1p Erd2p Cop1p Sec26p Sec27p Sec21p Ret2p Sec28p Ret3p
   2 H2O [cytoplasm] + 2 GTP [cytoplasm] + KLMA 40103 mature[Golgi] [Golgi] => 2 H+ [cytoplasm] + 2 phosphate [cytoplasm] + 2 GDP [cytoplasm] + KLMA 40103 mature COPI G1 [cytoplasm]

10186. KLMA 40103 mature GLER COPI uncoating and fission Rer1p Ret2p Cop1p Sec27p Sec21p Bet1p
   KLMA 40103 mature COPI G1 [cytoplasm] => KLMA_40103_mature [endoplasmic reticulum]

10187. KLMA_40103_mature_GLER3_final demand
   KLMA_40103_mature [endoplasmic reticulum] => KLMA_40103_folding [endoplasmic reticulum membrane]

10188. r_0375_1_complex_formation
   KLMA_40103_folding [endoplasmic reticulum membrane] => r 0375 1 complex [cytoplasm]

10189. Importing KLMA_40110 into m
   KLMA 40110 peptide [cytoplasm] => KLMA 40110 peptide [mitochondrion]

10190. export KLMA_40110 subunit from m
   KLMA 40110 subunit [mitochondrion] => KLMA 40110 subunit [cytoplasm]

10191. KLMA_40111_Post_translation_PSTA_sec_BIP_NEFS_complex
   10 ATP [cytoplasm] + 10 H2O [cytoplasm] + KLMA 40111 translocate 3 [cytoplasm] => 10 H+ [cytoplasm] + 10 ADP [cytoplasm] + 10 phosphate [cytoplasm] + KLMA_40111 [endoplasmic reticulum]

10192. KLMA_40111_Survaliancecplx formation of misfoled protein_Yos9p_Hrd1p_Hrd3p
   8 Ubiquitin for Transfer [cytoplasm] + KLMA_40111_misf_G5 [endoplasmic reticulum] => 8 Ubiquitin [cytoplasm] + KLMA 40111 misf G6 [cytoplasm]

Subsystem: Transport